One subsystem of Model Exported from COBRA Toolbox (gibbslab/GSMs), a genome-scale metabolic model of an organism or community that the file does not name: 5 reactions and 32 genes.
The model file names no subsystems; reactions are grouped by the subsystem or pathway that their identifiers have in BiGG, VMH, KEGG or MetaCyc, so a group may be only a fragment of its pathway.

1. D-Fructose-1,6-bisphosphate 1-phosphohydrolase
   H2O + D_Fructose 1,6_bisphosphate -> Orthophosphate + D_Fructose 6_phosphate  (cytosol)
   Genes: 102590424 and 102590778 and 102588370 and 102588954 and 102599458 and 102577434

2. D-Fructose-1,6-bisphosphate D-glyceraldehyde-3-phosphate-lyase
   D_Fructose 1,6_bisphosphate <-> Glycerone phosphate + D_Glyceraldehyde 3_phosphate  (cytosol)
   Genes: 102577529 and 102577738 and 102577842 and 102606020 and 102577880 and 102577677 and 102577667 and 102580344

3. S-(hydroxymethyl)glutathione dehydrogenase
   NAD+ + S_(Hydroxymethyl)glutathione -> NADH + H+ + S_Formylglutathione  (cytosol)
   Genes: 102583926 and 102584141 and 102589498 and 102581826 and 102583366 and 102577476 and 102583816 and 102591308

4. S-Formylglutathione hydrolase
   H2O + S_Formylglutathione -> Formate + Glutathione  (cytosol)
   Genes: 102593609

5. 5,10-methylenetetrahydromethanopterin:glycine hydroxymethyltransferase
   L_Serine + 5,6,7,8_Tetrahydromethanopterin <-> H2O + Glycine + 5,10_Methylenetetrahydromethanopterin  (cytosol)
   Genes: 102603398 and 102596065 and 102591486 and 102605665 and 102599354 and 102582524 and 102580488 and 107058768 and 107058680

Subsystem: Methane metabolism